One subsystem of bin25.fa_assembly.RAST.mdl (vicru93/Community-scale-metabolic-modelling-in-AD), a genome-scale metabolic model of an organism or community that the file does not name: 4 reactions and 46 genes.
The model file names no subsystems; reactions are grouped by the subsystem or pathway that their identifiers have in BiGG, VMH, KEGG or MetaCyc, so a group may be only a fragment of its pathway.

1. Butanoyl-CoA:acetate CoA-transferase, EC 2.8.3.8
   Acetate + Butyryl-CoA → Acetyl-CoA + Butyrate  (cytosol)
   Genes: (bin25.fa_assembly.RAST.CDS.2138_mRNA and bin25.fa_assembly.RAST.CDS.2138) or (bin25.fa_assembly.RAST.CDS.2137_mRNA and bin25.fa_assembly.RAST.CDS.2137)

2. rxn02527, EC 1.1.1.-
   NADH + H+ + Butanal → NAD + n-Butanol  (cytosol)
   Genes: bin25.fa_assembly.RAST.CDS.1574_mRNA and bin25.fa_assembly.RAST.CDS.1574 and bin25.fa_assembly.RAST.CDS.928 and bin25.fa_assembly.RAST.CDS.928_mRNA

3. Acetoacetate:CoA ligase (AMP-forming), EC 6.2.1.16
   ATP + CoA + Acetoacetate → PPi + AMP + H+ + Acetoacetyl-CoA  (cytosol)
   Genes: (bin25.fa_assembly.RAST.CDS.200 and bin25.fa_assembly.RAST.CDS.2591_mRNA and bin25.fa_assembly.RAST.CDS.1704_mRNA and bin25.fa_assembly.RAST.CDS.1737 and bin25.fa_assembly.RAST.CDS.990 and bin25.fa_assembly.RAST.CDS.986_mRNA and bin25.fa_assembly.RAST.CDS.1639_mRNA and bin25.fa_assembly.RAST.CDS.920 and bin25.fa_assembly.RAST.CDS.920_mRNA and bin25.fa_assembly.RAST.CDS.2596 and bin25.fa_assembly.RAST.CDS.990_mRNA and bin25.fa_assembly.RAST.CDS.1259_mRNA and bin25.fa_assembly.RAST.CDS.2450_mRNA and bin25.fa_assembly.RAST.CDS.305 and bin25.fa_assembly.RAST.CDS.1999 and bin25.fa_assembly.RAST.CDS.2555_mRNA and bin25.fa_assembly.RAST.CDS.1737_mRNA and bin25.fa_assembly.RAST.CDS.2596_mRNA and bin25.fa_assembly.RAST.CDS.1639 and bin25.fa_assembly.RAST.CDS.828 and bin25.fa_assembly.RAST.CDS.305_mRNA and bin25.fa_assembly.RAST.CDS.1711 and bin25.fa_assembly.RAST.CDS.2450 and bin25.fa_assembly.RAST.CDS.1259 and bin25.fa_assembly.RAST.CDS.2591 and bin25.fa_assembly.RAST.CDS.986 and bin25.fa_assembly.RAST.CDS.828_mRNA and bin25.fa_assembly.RAST.CDS.1704 and bin25.fa_assembly.RAST.CDS.1711_mRNA and bin25.fa_assembly.RAST.CDS.2497 and bin25.fa_assembly.RAST.CDS.2555 and bin25.fa_assembly.RAST.CDS.2497_mRNA and bin25.fa_assembly.RAST.CDS.1999_mRNA) or bin25.fa_assembly.RAST.CDS.200

4. Vinylacetyl-CoA delta3-delta2-isomerase, EC 5.3.3.3
   3-Butenoyl-CoA ⇌ Crotonyl-CoA  (cytosol)
   Genes: bin25.fa_assembly.RAST.CDS.1657_mRNA and bin25.fa_assembly.RAST.CDS.2521 and bin25.fa_assembly.RAST.CDS.872 and bin25.fa_assembly.RAST.CDS.1636 and bin25.fa_assembly.RAST.CDS.1657

Genes: bin25.fa_assembly.RAST.CDS.2138_mRNA, bin25.fa_assembly.RAST.CDS.2138, bin25.fa_assembly.RAST.CDS.2137_mRNA, bin25.fa_assembly.RAST.CDS.2137, bin25.fa_assembly.RAST.CDS.1574_mRNA, bin25.fa_assembly.RAST.CDS.1574, bin25.fa_assembly.RAST.CDS.928, bin25.fa_assembly.RAST.CDS.928_mRNA, bin25.fa_assembly.RAST.CDS.200, bin25.fa_assembly.RAST.CDS.2591_mRNA, bin25.fa_assembly.RAST.CDS.1704_mRNA, bin25.fa_assembly.RAST.CDS.1737, bin25.fa_assembly.RAST.CDS.990, bin25.fa_assembly.RAST.CDS.986_mRNA, bin25.fa_assembly.RAST.CDS.1639_mRNA, bin25.fa_assembly.RAST.CDS.920, bin25.fa_assembly.RAST.CDS.920_mRNA, bin25.fa_assembly.RAST.CDS.2596, bin25.fa_assembly.RAST.CDS.990_mRNA, bin25.fa_assembly.RAST.CDS.1259_mRNA, bin25.fa_assembly.RAST.CDS.2450_mRNA, bin25.fa_assembly.RAST.CDS.305, bin25.fa_assembly.RAST.CDS.1999, bin25.fa_assembly.RAST.CDS.2555_mRNA, bin25.fa_assembly.RAST.CDS.1737_mRNA, bin25.fa_assembly.RAST.CDS.2596_mRNA, bin25.fa_assembly.RAST.CDS.1639, bin25.fa_assembly.RAST.CDS.828, bin25.fa_assembly.RAST.CDS.305_mRNA, bin25.fa_assembly.RAST.CDS.1711, bin25.fa_assembly.RAST.CDS.2450, bin25.fa_assembly.RAST.CDS.1259, bin25.fa_assembly.RAST.CDS.2591, bin25.fa_assembly.RAST.CDS.986, bin25.fa_assembly.RAST.CDS.828_mRNA, bin25.fa_assembly.RAST.CDS.1704, bin25.fa_assembly.RAST.CDS.1711_mRNA, bin25.fa_assembly.RAST.CDS.2497, bin25.fa_assembly.RAST.CDS.2555, bin25.fa_assembly.RAST.CDS.2497_mRNA, bin25.fa_assembly.RAST.CDS.1999_mRNA, bin25.fa_assembly.RAST.CDS.1657_mRNA, bin25.fa_assembly.RAST.CDS.2521, bin25.fa_assembly.RAST.CDS.872, bin25.fa_assembly.RAST.CDS.1636, bin25.fa_assembly.RAST.CDS.1657

Subsystem: Butanoate metabolism